KBase model GCF_000006745.1: Reactions with no subsystem (part 2 of 2)
Organism: Vibrio cholerae O1 biovar El Tor str. N16961
205 reactions and 190 genes.

95. 13-methyl-3-oxo-tetra-decanoyl-ACP:NADP+ oxidoreductase (rxn05401_c0), EC 1.1.1.0
   NADPH + H+ + 13-methyl-3-oxo-tetra-decanoyl-ACP <=> NADP + 13-methyl-3-hydroxy-tetra-decanoyl-ACP  (cytosol)
   Genes: VC2021

96. 13-methyl-3-hydroxy-tetra-decanoyl-ACP hydro-lyase (rxn05402_c0), EC 4.2.1.0
   13-methyl-3-hydroxy-tetra-decanoyl-ACP => H2O + 13-methyl-trans-tetra-dec-2-enoyl-ACP  (cytosol)

97. 13-methyl-trans-tetra-dec-2-enoyl-ACP:NAD+ oxidoreductase (A-specific) (rxn05443_c0), EC 1.3.1.0
   NADH + H+ + 13-methyl-trans-tetra-dec-2-enoyl-ACP => NAD + 13-methyl-tetra-decanoyl-ACP  (cytosol)

98. 13-methyl-tetra-decanoyl-ACP:malonyl-[acyl-carrier-protein] C-acyltransferase (decarboxylating) (rxn05404_c0), EC 2.3.1.0
   Malonyl-acyl-carrierprotein- + 13-methyl-tetra-decanoyl-ACP => CO2 + ACP + 15-methyl-3-oxo-hexa-decanoyl-ACP  (cytosol)
   Genes: VC2019 and VC2023

99. 15-methyl-3-oxo-hexa-decanoyl-ACP:NADP+ oxidoreductase (rxn05405_c0), EC 1.1.1.0
   NADPH + H+ + 15-methyl-3-oxo-hexa-decanoyl-ACP <=> NADP + 15-methyl-3-hydroxy-hexa-decanoyl-ACP  (cytosol)
   Genes: VC2021

100. 15-methyl-3-hydroxy-hexa-decanoyl-ACP hydro-lyase (rxn05406_c0), EC 4.2.1.0
   15-methyl-3-hydroxy-hexa-decanoyl-ACP => H2O + 15-methyl-trans-hexa-dec-2-enoyl-ACP  (cytosol)

101. 15-methyl-trans-hexa-dec-2-enoyl-ACP:NAD+ oxidoreductase (A-specific) (rxn05444_c0), EC 1.3.1.0
   NADH + H+ + 15-methyl-trans-hexa-dec-2-enoyl-ACP => NAD + 15-methyl-hexa-decanoyl-ACP  (cytosol)

102. 4-methyl-3-oxo-pentanoyl-ACP:NADP+ oxidoreductase (rxn05410_c0), EC 1.1.1.0
   NADPH + H+ + 4-methyl-3-oxo-pentanoyl-ACP <=> NADP + 4-methyl-3-hydroxy-pentanoyl-ACP  (cytosol)
   Genes: VC2021

103. 4-methyl-3-oxo-hexanoyl-ACP:NADP+ oxidoreductase (rxn05360_c0), EC 1.1.1.0
   NADPH + H+ + 4-methyl-3-oxo-hexanoyl-ACP <=> NADP + 4-methyl-3-hydroxy-hexanoyl-ACP  (cytosol)
   Genes: VC2021

104. 4-methyl-3-hydroxy-hexanoyl-ACP hydro-lyase (rxn05361_c0), EC 4.2.1.0
   4-methyl-3-hydroxy-hexanoyl-ACP => H2O + 4-methyl-trans-hex-2-enoyl-ACP  (cytosol)

105. 4-methyl-trans-hex-2-enoyl-ACP:NAD+ oxidoreductase (A-specific) (rxn05433_c0), EC 1.3.1.0
   NADH + H+ + 4-methyl-trans-hex-2-enoyl-ACP => NAD + 4-methyl-hexanoyl-ACP  (cytosol)

106. 4-methyl-hexanoyl-ACP:malonyl-[acyl-carrier-protein] C-acyltransferase (decarboxylating) (rxn05363_c0), EC 2.3.1.0
   Malonyl-acyl-carrierprotein- + 4-methyl-hexanoyl-ACP => CO2 + ACP + 6-methyl-3-oxo-octanoyl-ACP  (cytosol)
   Genes: VC2019 and VC2023

107. 6-methyl-3-oxo-octanoyl-ACP:NADP+ oxidoreductase (rxn05364_c0), EC 1.1.1.0
   NADPH + H+ + 6-methyl-3-oxo-octanoyl-ACP <=> NADP + 6-methyl-3-hydroxy-octanoyl-ACP  (cytosol)
   Genes: VC2021

108. 6-methyl-3-hydroxy-octanoyl-ACP hydro-lyase (rxn05365_c0), EC 4.2.1.0
   6-methyl-3-hydroxy-octanoyl-ACP => H2O + 6-methyl-trans-oct-2-enoyl-ACP  (cytosol)

109. 6-methyl-trans-oct-2-enoyl-ACP:NAD+ oxidoreductase (A-specific) (rxn05434_c0), EC 1.3.1.0
   NADH + H+ + 6-methyl-trans-oct-2-enoyl-ACP => NAD + 6-methyl-octanoyl-ACP  (cytosol)

110. 6-methyl-octanoyl-ACP:malonyl-[acyl-carrier-protein] C-acyltransferase (decarboxylating) (rxn05367_c0), EC 2.3.1.0
   Malonyl-acyl-carrierprotein- + 6-methyl-octanoyl-ACP => CO2 + ACP + 8-methyl-3-oxo-decanoyl-ACP  (cytosol)
   Genes: VC2019 and VC2023

111. 8-methyl-3-oxo-decanoyl-ACP:NADP+ oxidoreductase (rxn05368_c0), EC 1.1.1.0
   NADPH + H+ + 8-methyl-3-oxo-decanoyl-ACP <=> NADP + 8-methyl-3-hydroxy-decanoyl-ACP  (cytosol)
   Genes: VC2021

112. 8-methyl-3-hydroxy-decanoyl-ACP hydro-lyase (rxn05369_c0), EC 4.2.1.0
   8-methyl-3-hydroxy-decanoyl-ACP => H2O + 8-methyl-trans-dec-2-enoyl-ACP  (cytosol)

113. 8-methyl-trans-dec-2-enoyl-ACP:NAD+ oxidoreductase (A-specific) (rxn05435_c0), EC 1.3.1.0
   NADH + H+ + 8-methyl-trans-dec-2-enoyl-ACP => NAD + 8-methyl-decanoyl-ACP  (cytosol)

114. 8-methyl-decanoyl-ACP:malonyl-[acyl-carrier-protein] C-acyltransferase (decarboxylating) (rxn05371_c0), EC 2.3.1.0
   Malonyl-acyl-carrierprotein- + 8-methyl-decanoyl-ACP => CO2 + ACP + 10-methyl-3-oxo-dodecanoyl-ACP  (cytosol)
   Genes: VC2019 and VC2023

115. 10-methyl-3-oxo-dodecanoyl-ACP:NADP+ oxidoreductase (rxn05372_c0), EC 1.1.1.0
   NADPH + H+ + 10-methyl-3-oxo-dodecanoyl-ACP <=> NADP + 10-methyl-3-hydroxy-dodecanoyl-ACP  (cytosol)
   Genes: VC2021

116. 10-methyl-3-hydroxy-dodecanoyl-ACP hydro-lyase (rxn05373_c0), EC 4.2.1.0
   10-methyl-3-hydroxy-dodecanoyl-ACP => H2O + 10-methyl-trans-dodec-2-enoyl-ACP  (cytosol)

117. 10-methyl-trans-dodec-2-enoyl-ACP:NAD+ oxidoreductase (A-specific) (rxn05436_c0), EC 1.3.1.0
   NADH + H+ + 10-methyl-trans-dodec-2-enoyl-ACP => NAD + 10-methyl-dodecanoyl-ACP  (cytosol)

118. 10-methyl-dodecanoyl-ACP:malonyl-[acyl-carrier-protein] C-acyltransferase (decarboxylating) (rxn05375_c0), EC 2.3.1.0
   Malonyl-acyl-carrierprotein- + 10-methyl-dodecanoyl-ACP => CO2 + ACP + 12-methyl-3-oxo-tetra-decanoyl-ACP  (cytosol)
   Genes: VC2019 and VC2023

119. 12-methyl-3-oxo-tetra-decanoyl-ACP:NADP+ oxidoreductase (rxn05376_c0), EC 1.1.1.0
   NADPH + H+ + 12-methyl-3-oxo-tetra-decanoyl-ACP <=> NADP + 12-methyl-3-hydroxy-tetra-decanoyl-ACP  (cytosol)
   Genes: VC2021

120. 12-methyl-3-hydroxy-tetra-decanoyl-ACP hydro-lyase (rxn05377_c0), EC 4.2.1.0
   12-methyl-3-hydroxy-tetra-decanoyl-ACP => H2O + 12-methyl-trans-tetra-dec-2-enoyl-ACP  (cytosol)

121. 12-methyl-trans-tetra-dec-2-enoyl-ACP:NAD+ oxidoreductase (A-specific) (rxn05437_c0), EC 1.3.1.0
   NADH + H+ + 12-methyl-trans-tetra-dec-2-enoyl-ACP => NAD + 12-methyl-tetra-decanoyl-ACP  (cytosol)

122. 12-methyl-tetra-decanoyl-ACP:malonyl-[acyl-carrier-protein] C-acyltransferase (decarboxylating) (rxn05379_c0), EC 2.3.1.0
   Malonyl-acyl-carrierprotein- + 12-methyl-tetra-decanoyl-ACP => CO2 + ACP + 14-methyl-3-oxo-hexa-decanoyl-ACP  (cytosol)
   Genes: VC2019 and VC2023

123. 14-methyl-3-oxo-hexa-decanoyl-ACP:NADP+ oxidoreductase (rxn05380_c0), EC 1.1.1.0
   NADPH + H+ + 14-methyl-3-oxo-hexa-decanoyl-ACP <=> NADP + 14-methyl-3-hydroxy-hexa-decanoyl-ACP  (cytosol)
   Genes: VC2021

124. 14-methyl-3-hydroxy-hexa-decanoyl-ACP hydro-lyase (rxn05381_c0), EC 4.2.1.0
   14-methyl-3-hydroxy-hexa-decanoyl-ACP => H2O + 14-methyl-trans-hexa-dec-2-enoyl-ACP  (cytosol)

125. 14-methyl-trans-hexa-dec-2-enoyl-ACP:NAD+ oxidoreductase (A-specific) (rxn05438_c0), EC 1.3.1.0
   NADH + H+ + 14-methyl-trans-hexa-dec-2-enoyl-ACP => NAD + 14-methyl-hexa-decanoyl-ACP  (cytosol)

126. citrate hydroxymutase (rxn00973_c0), EC 4.2.1.3
   Citrate <=> Isocitrate  (cytosol)
   Genes: VC0604
   KEGG R01324

127. DNA replication (rxn13783_c0)
   => DNA replication  (cytosol)
   Genes: VC0013 and VC0971 and VC2245 and VC0015 and VC0190 and VC2430 and VC2015 and VC1730 and VC1258 and VC0518 and VC0012 and VC2431 and VC0953 and VC0397 and VC1054 and VC2678

128. rxn12008 (rxn12008_c0), EC 2.5.1.-
   Isopentenyldiphosphate + all-trans-Heptaprenyl diphosphate => PPi + H+ + Farnesylfarnesylgeraniol  (cytosol)
   Genes: VC0434
   KEGG R05611

129. aminopeptidase (rxn12637_c0), EC 3.4.13.18
   H2O + gly-asp-L <=> Glycine + L-Aspartate  (cytosol)
   Genes: VC2261 or VC2501 or VC1494 or VC2279 or VC2603 or VC0755 or VC2603

130. Gly-Phe aminopeptidase (rxn12846_c0), EC 3.4.11.2
   H2O + Gly-Phe <=> Glycine + L-Phenylalanine  (cytosol)
   Genes: VC2261 or VC2501 or VC1494 or VC2279 or VC2603 or VC0755 or VC2603

131. aminopeptidase (rxn12641_c0), EC 3.4.13.18
   H2O + L-alanylglycine <=> Glycine + L-Alanine  (cytosol)
   Genes: VC2261 or VC2501 or VC1494 or VC2279 or VC2603 or VC0755 or VC2603

132. Gly-Try aminopeptidase (rxn12847_c0), EC 3.4.11.2
   H2O + Gly-Tyr <=> Glycine + L-Tyrosine  (cytosol)
   Genes: VC2261 or VC2501 or VC1494 or VC2279 or VC2603 or VC0755 or VC2603

133. aminopeptidase (rxn12646_c0), EC 3.4.13.18
   H2O + Gly-Gln <=> Glycine + L-Glutamine  (cytosol)
   Genes: VC2261 or VC2501 or VC1494 or VC2279 or VC2603 or VC0755 or VC2603

134. Gly-Cys aminopeptidase (rxn12844_c0), EC 3.4.11.2
   H2O + Gly-Cys <=> Glycine + L-Cysteine  (cytosol)
   Genes: VC2261 or VC2501 or VC1494 or VC2279 or VC2603 or VC0755 or VC2603

135. methionyl aminopeptidase (rxn12634_c0)
   H2O + gly-glu-L <=> L-Glutamate + Glycine  (cytosol)
   Genes: VC2261 or VC2501 or VC1494 or VC2279 or VC2603 or VC0755 or VC2603

136. 10-Formyltetrahydrofolate:L-glutamate ligase (ADP-forming) (rxn01210_c0), EC 6.3.2.12, 6.3.2.17
   ATP + L-Glutamate + 10-Formyltetrahydrofolate => ADP + Phosphate + H+ + 10-Formyl-THF-L-glutamate  (cytosol)
   Genes: VC1001
   KEGG R01654

137. methionyl aminopeptidase (rxn12640_c0)
   H2O + ala-L-glu-L <=> L-Glutamate + L-Alanine  (cytosol)
   Genes: VC2261 or VC2501 or VC1494 or VC2279 or VC2603 or VC0755 or VC2603

138. 4-Hydroxy-L-glutamate:2-oxoglutarate aminotransferase (rxn02339_c0), EC 2.6.1.23
   2-Oxoglutarate + 4-Hydroxy-L-glutamate <=> L-Glutamate + 4-Hydroxy-2-oxoglutarate  (cytosol)
   Genes: VCA0513 and VC1293
   KEGG R03266

139. gamma-glutamyltranspeptidase family protein (rxn02792_c0), EC 2.3.2.2
   L-Glutamate + H+ + L-3-Cyanoalanine => H2O + CO2 + gamma-Glutamyl-3-aminopropiononitrile  (cytosol)
   Genes: VCA0558 and VC0194

140. methionyl aminopeptidase (rxn12644_c0)
   H2O + ala-L-Thr-L <=> L-Alanine + L-Threonine  (cytosol)
   Genes: VC2261 or VC2501 or VC1494 or VC2279 or VC2603 or VC0755 or VC2603

141. aminopeptidase (rxn12639_c0), EC 3.4.13.18
   H2O + Ala-Gln <=> L-Alanine + L-Glutamine  (cytosol)
   Genes: VC2261 or VC2501 or VC1494 or VC2279 or VC2603 or VC0755 or VC2603

142. aminopeptidase (rxn12633_c0), EC 3.4.13.18
   H2O + ala-L-asp-L <=> L-Alanine + L-Aspartate  (cytosol)
   Genes: VC2261 or VC2501 or VC1494 or VC2279 or VC2603 or VC0755 or VC2603

143. aminopeptidase (rxn12642_c0), EC 3.4.13.18
   H2O + Ala-His <=> L-Alanine + L-Histidine  (cytosol)
   Genes: VC2261 or VC2501 or VC1494 or VC2279 or VC2603 or VC0755 or VC2603

144. methionyl aminopeptidase (rxn12636_c0)
   H2O + H+ + met-L-ala-L <=> L-Alanine + L-Methionine  (cytosol)
   Genes: VC2261 or VC2501 or VC1494 or VC2279 or VC2603 or VC0755 or VC2603

145. aminopeptidase (rxn12635_c0), EC 3.4.13.18
   H2O + Gly-Met <=> Glycine + L-Methionine  (cytosol)
   Genes: VC2261 or VC2501 or VC1494 or VC2279 or VC2603 or VC0755 or VC2603

146. Gly-Leu aminopeptidase (rxn12845_c0), EC 3.4.11.2
   H2O + Gly-Leu <=> Glycine + L-Leucine  (cytosol)
   Genes: VC2261 or VC2501 or VC1494 or VC2279 or VC2603 or VC0755 or VC2603

147. methionyl aminopeptidase (rxn12645_c0)
   H2O + gly-asn-L <=> Glycine + L-Asparagine  (cytosol)
   Genes: VC2261 or VC2501 or VC1494 or VC2279 or VC2603 or VC0755 or VC2603

148. L-phenylalanine,tetrahydrobiopterin:oxygen oxidoreductase(4-hydroxylating) (rxn04989_c0), EC 1.14.16.1
   O2 + L-Phenylalanine + Tetrahydrobiopterin => L-Tyrosine + 4a-Hydroxytetrahydrobiopterin  (cytosol)
   Genes: VCA0828
   KEGG R07211

149. 4a-hydroxytetrahydrobiopterin hydro-lyase (rxn03236_c0), EC 4.2.1.96
   4a-Hydroxytetrahydrobiopterin <=> H2O + Dihydrobiopterin  (cytosol)
   Genes: VCA0827
   KEGG R04734

150. Methyltransferase (rxn11944_c0), EC 2.1.1.-
   S-Adenosyl-homocysteine + H+ + 5-Methyltetrahydropteroyltri-L-glutamate <=> S-Adenosyl-L-methionine + Tetrahydropteroyltri-L-glutamate  (cytosol)
   Genes: VC1704

151. Spermidine synthase (rxn13085_c0)
   S-Adenosyl-L-methionine + Putrescine => CO2 + 5-Methylthioadenosine + Spermidine  (cytosol)

152. S-Adenosyl-L-methionine hydrolase (rxn00125_c0), EC 3.3.1.2
   H+ + 5-Methylthioadenosine + L-Homoserine => H2O + S-Adenosyl-L-methionine  (cytosol)
   KEGG R00175

153. 4-methyl-pentanoyl-ACP:malonyl-[acyl-carrier-protein] C-acyltransferase (decarboxylating) (rxn05413_c0), EC 2.3.1.0
   Malonyl-acyl-carrierprotein- + 4-methyl-pentanoyl-ACP => CO2 + ACP + 6-methyl-3-oxo-heptanoyl-ACP  (cytosol)
   Genes: VC2019 and VC2023

154. 6-methyl-3-oxo-heptanoyl-ACP:NADP+ oxidoreductase (rxn05414_c0), EC 1.1.1.0
   NADPH + H+ + 6-methyl-3-oxo-heptanoyl-ACP <=> NADP + 6-methyl-3-hydroxy-heptanoyl-ACP  (cytosol)
   Genes: VC2021

155. 2-Acetolactate carboxy-lyase (rxn02113_c0), EC 4.1.1.5
   H+ + ALCTT => CO2 + ACTN  (cytosol)
   Genes: VC1589
   KEGG R02947

156. NAD kinase (dTTP) (rxn10060_c0), EC 2.7.1.23
   NAD + TTP <=> NADP + H+ + dTDP  (cytosol)
   Genes: VC0853

157. methionyl aminopeptidase (rxn12638_c0)
   H2O + gly-pro-L => Glycine + L-Proline  (cytosol)
   Genes: VC2261 or VC2501 or VC1494 or VC2279 or VC2603 or VC0755 or VC2603

158. (S)-2-methylbutanoyl-CoA:oxygen 2,3-oxidoreductase (rxn02268_c0), EC 1.3.99.2
   O2 + 2 2-Methylbutyryl-CoA <=> 2 H2O + 2 Tiglyl-CoA  (cytosol)
   Genes: VC1740 and VC2231

159. FACOAL150(anteiso) (rxn05248_c0), EC 6.2.1.3
   ATP + CoA + fa4 => PPi + AMP + fa4coa  (cytosol)
   Genes: VC2341 and VC2484 and VC1985 and VCA1110 and VC0249

160. 6-methyl-heptanoyl-ACP:malonyl-[acyl-carrier-protein] C-acyltransferase (decarboxylating) (rxn05417_c0), EC 2.3.1.0
   Malonyl-acyl-carrierprotein- + 6-methyl-heptanoyl-ACP => CO2 + ACP + 8-methyl-3-oxo-nonanoyl-ACP  (cytosol)
   Genes: VC2019 and VC2023

161. 8-methyl-3-oxo-nonanoyl-ACP:NADP+ oxidoreductase (rxn05418_c0), EC 1.1.1.0
   NADPH + H+ + 8-methyl-3-oxo-nonanoyl-ACP <=> NADP + 8-methyl-3-hydroxy-nonanoyl-ACP  (cytosol)
   Genes: VC2021

162. pyruvate ferredoxin oxidoreductase (rxn05938_c0), EC 1.2.7.1
   CO2 + Acetyl-CoA + H+ + Reducedferredoxin <=> CoA + Pyruvate + Oxidizedferredoxin  (cytosol)
   Genes: VCA0530

163. 2-Acetolactate pyruvate-lyase (carboxylating) (rxn02185_c0), EC 2.2.1.6
   TPP + ALCTT <=> Pyruvate + 2-Hydroxyethyl-ThPP  (cytosol)
   Genes: (VC0031 and VC0030 and VC2482 and VC2483) or VC1590
   KEGG R03050

164. (S)-2-Aceto-2-hydroxybutanoate pyruvate-lyase (carboxylating) (rxn03194_c0), EC 2.2.1.6
   2-Oxobutyrate + 2-Hydroxyethyl-ThPP <=> TPP + 2-Aceto-2-hydroxybutanoate  (cytosol)
   Genes: VC0031 and VC0030 and VC2482 and VC2483
   KEGG R04673

165. NCAIR synthetase and NCAIR mutase (rxn05229_c0)
   ATP + H2CO3 + AIR => ADP + Phosphate + H+ + 5'-Phosphoribosyl-4-carboxy-5-aminoimidazole  (cytosol)
   Genes: VC0051 and VC0052

166. 4-amino-5-hydroxymethyl-2-methylpyrimidine synthetase (rxn09997_c0)
   H2O + AIR <=> 0.5 O2 + Phosphate + H+ + Glycolaldehyde + Toxopyrimidine  (cytosol)
   Genes: VC0061

167. Acetyl-CoA:carbon-dioxide ligase (ADP-forming) (rxn06673_c0), EC 6.4.1.2
   Acetyl-CoA + Carboxybiotin-carboxyl-carrier protein => Malonyl-CoA + Holo-[carboxylase]  (cytosol)
   Genes: VC1000 and VC2244
   KEGG R04386

168. guanylate kinase (GMP:dATP) (rxn09562_c0)
   H+ + dATP + GMP <=> GDP + dADP  (cytosol)
   Genes: VC2708

169. RNA transcription (rxn13784_c0)
   => RNA transcription  (cytosol)
   Genes: VC0642 and VC0006 and VC0329 and VC2571 and VC0328 and VC2110 and VC2461 and VC0563 and VC2446 and VC0517

170. Ferrocytochrome-c:oxygen oxidoreductase (rxn00058_c0), EC 1.7.2.1, 1.9.3.1
   O2 + 4 H+ + 4 Cytochrome c2+ <=> 2 H2O + 4 Cytochrome c3+  (cytosol)
   Genes: VC1439 or VC1440 or VC1441 or VC1442
   KEGG R00081

171. aldehyde dehydrogenase (aminoacetaldehyde, NAD) (rxn05735_c0)
   H2O + NAD + Aminoacetaldehyde => NADH + Glycine + 2 H+  (cytosol)
   Genes: VCA1067 and VC1819 and VC0819

172. aminopeptidase (rxn12643_c0), EC 3.4.13.18
   H2O + Ala-Leu => L-Alanine + L-Leucine  (cytosol)
   Genes: VC2261 or VC2501 or VC1494 or VC2279 or VC2603 or VC0755 or VC2603

173. FACOAL170(anteiso) (rxn05251_c0), EC 6.2.1.3
   ATP + CoA + fa12 => PPi + AMP + fa12coa  (cytosol)
   Genes: VC2341 and VC2484 and VCA1110 and VC1985 and VC0249

174. 2-octaprenyl-6-methoxyphenol hydroxylase (rxn12224_c0)
   O2 + 2-Octaprenyl-6-methoxyphenol => H2O + 2-Octaprenyl-6-methoxy-1,4-benzoquinone  (cytosol)
   Genes: VC2475

175. Protein biosynthesis (rxn13782_c0)
   => Protein biosynthesis  (cytosol)
   Genes: VC0570 and VC0760 and VC0368 and VC0682 and VC0878 and VC0021 and VC2573 and VC2582 and VC2581 and VCA0290 and VC0646 and VC0561 and VC0325 and VC0956 and VC0369 and VC1166 and VC1219 and VC2584 and VC2595 and VC1848 and VCA0289 and VC2025 and VC0007 and VC0045 and VC2590 and VC0571 and VC0360 and VC2579 and VC0366 and VC2074 and VC2578 and VC0465 and VC2679 and VC0219 and VC0020 and VC0664 and VC2589 and VC2574 and VC0879 and VC0218 and VC2592 and VC0520 and VC2583 and VC1036 and VC0327 and VC0679 and VC2596 and VC2586 and VC2594 and VC2585 and VC0326 and VC1297 and VC2597 and VC0631 and VC2577 and VC2242 and VC1110 and VC2593 and VC2575 and VC2588 and VC0436 and VC2623 and VC2260 and VC0564 and VC0545 and VC2572 and VC2503 and VC2214 and VC2587 and VC2580 and VC2591 and VCA0287 and VC1220 and VC2570 and VC0359 and VC0435

176. 12-methyl-tridecanoyl-ACP:malonyl-[acyl-carrier-protein] C-acyltransferase (decarboxylating) (rxn05429_c0), EC 2.3.1.0
   Malonyl-acyl-carrierprotein- + 12-methyl-tridecanoyl-ACP => CO2 + ACP + 14-methyl-3-oxo-pentadecanoyl-ACP  (cytosol)
   Genes: VC2019 and VC2023

177. 14-methyl-3-oxo-pentadecanoyl-ACP:NADP+ oxidoreductase (rxn05430_c0), EC 1.1.1.0
   NADPH + H+ + 14-methyl-3-oxo-pentadecanoyl-ACP <=> NADP + 14-methyl-3-hydroxy-pentadecanoyl-ACP  (cytosol)
   Genes: VC2021

178. Adenosine 3',5'-bisphosphate 3'-phosphohydrolase (rxn00137_c0), EC 3.1.3.7
   H2O + Adenosine 3-5-bisphosphate => Phosphate + AMP  (cytosol)
   Genes: VC2722
   KEGG R00188

179. acyl-CoA dehydrogenase (decanoyl-CoA) (rxn10012_c0)
   NADH + H+ + (2E)-Decenoyl-CoA => NAD + Decanoyl-CoA  (cytosol)
   Genes: VC1740 and VC2231

180. ATP:D-fructose 6-phosphotransferase (rxn00547_c0), EC 2.7.1.1, 2.7.1.4
   ATP + D-Fructose <=> ADP + H+ + D-fructose-6-phosphate  (cytosol)
   Genes: VCA0656
   KEGG R00760

181. D-mannose-6-phosphate aldose-ketose-isomerase (rxn00559_c0), EC 5.3.1.8
   D-mannose-6-phosphate <=> D-fructose-6-phosphate  (cytosol)
   Genes: VC0241 and VC0269 and VC1827
   KEGG R00772

182. D-glucose-6-phosphate aldose-ketose-isomerase (rxn00558_c0), EC 5.3.1.9
   D-glucose-6-phosphate <=> D-fructose-6-phosphate  (cytosol)
   Genes: VC0374
   KEGG R00771

183. citrate oxaloacetate-lyase (forming acetate from the pro-S carboxymethyl group of citrate) (rxn00265_c0), EC 4.1.3.6
   Citrate <=> Acetate + Oxaloacetate  (cytosol)
   Genes: VC0798 or VC0799 or VC0797
   KEGG R00362

184. 2-Acetolactate methylmutase (rxn02187_c0), EC 5.4.99.3
   ALCTT <=> 2-Oxo-3-hydroxyisovalerate  (cytosol)
   Genes: VC0162
   KEGG R03052

185. 3-Oxooctodecanoyl-ACP:malonyl-[acyl-carrier-protein] C-acyltransferase (decarboxylating) (rxn05460_c0), EC 2.3.1.0
   hexadecanoyl-acp + Malonyl-acyl-carrierprotein- => CO2 + ACP + 3-Oxooctodecanoyl-ACP  (cytosol)
   Genes: VC2019 and VC2023

186. 3-Hydroxyoctodecanoyl-ACP:NADP+ oxidoreductase (rxn05461_c0), EC 1.1.1.0
   NADPH + H+ + 3-Oxooctodecanoyl-ACP <=> NADP + 3-Hydroxyoctodecanoyl-ACP  (cytosol)
   Genes: VC2021

187. rxn04132 (rxn04132_c0)
   H2O + 5-Hydroxyisourate => CO2 + H+ + (R)-Allantoin  (cytosol)
   KEGG R06063

188. FACOAL140(ISO) (rxn05247_c0), EC 6.2.1.3
   ATP + CoA + fa1 => PPi + AMP + fa1coa  (cytosol)
   Genes: VC2341 and VC2484 and VCA1110 and VC1985 and VC0249

189. glycerol-3-phosphate: acyl-coa acyltransferase (16:0) (rxn10202_c0), EC 2.3.1.15
   H+ + Glycerol-3-phosphate + Palmitoyl-CoA => CoA + 1-hexadecanoyl-sn-glycerol 3-phosphate  (cytosol)
   Genes: VC0093 or (VC2024 and VC0523)

190. palmitoyl-1-acylglycerol-3-phosphate O-acyltransferase (rxn10211_c0), EC 2.3.1.51
   Palmitoyl-CoA + 1-hexadecanoyl-sn-glycerol 3-phosphate => CoA + 1,2-dihexadecanoyl-sn-glycerol 3-phosphate  (cytosol)
   Genes: VC1966 and VC2513 and VC1937

191. FACOAL170(ISO) (rxn05252_c0), EC 6.2.1.3
   ATP + CoA + fa11 => PPi + AMP + fa11coa  (cytosol)
   Genes: VC2341 and VC2484 and VCA1110 and VC1985 and VC0249

192. FACOAL150(ISO) (rxn05249_c0), EC 6.2.1.3
   ATP + CoA + fa3 => PPi + AMP + fa3coa  (cytosol)
   Genes: VC2341 and VC2484 and VC1985 and VCA1110 and VC0249

193. Dihydrolipoamide:NAD+ oxidoreductase (rxn01241_c0), EC 1.8.1.4
   NAD + Dihydrolipoamide <=> NADH + H+ + Lipoamide  (cytosol)
   Genes: VC2638 or VC2412
   KEGG R01698

194. 6-phospho-beta-D-glucosyl-(1->4)-D-glucose 6-phosphoglucohydrolase (rxn00608_c0), EC 3.2.1.86
   H2O + cellobiose 6-phoshate => D-Glucose + D-glucose-6-phosphate  (cytosol)
   Genes: VC1284 and VC1558
   KEGG R00839

195. 1,4-alpha-glucan-branching enzyme (rxn05740_c0)
   Phosphate + Glycogen <=> Glucose-1-phosphate + glycogen(n-1)  (cytosol)
   Genes: VCA0013

196. acyl-CoA dehydrogenase (dodecanoyl-CoA) (rxn10013_c0)
   NADH + H+ + (2E)-Dodecenoyl-CoA => NAD + Lauroyl-CoA  (cytosol)
   Genes: VC1740 and VC2231

197. rxn04133 (rxn04133_c0)
   H2O + 5-Hydroxyisourate => CO2 + H+ + Allantoin  (cytosol)
   KEGG R06064

198. 8-methyl-nonanoyl-ACP:malonyl-[acyl-carrier-protein] C-acyltransferase (decarboxylating) (rxn05421_c0), EC 2.3.1.0
   Malonyl-acyl-carrierprotein- + 8-methyl-nonanoyl-ACP => CO2 + ACP + 10-methyl-3-oxo-undecanoyl-ACP  (cytosol)
   Genes: VC2019 and VC2023

199. 10-methyl-3-oxo-undecanoyl-ACP:NADP+ oxidoreductase (rxn05422_c0), EC 1.1.1.0
   NADPH + H+ + 10-methyl-3-oxo-undecanoyl-ACP <=> NADP + 10-methyl-3-hydroxy-undecanoyl-ACP  (cytosol)
   Genes: VC2021

200. protein-dithiol:NADP+ oxidoreductase (rxn06526_c0), EC 1.8.1.8
   NADP + Protein dithiol <=> NADPH + H+ + Protein disulfide  (cytosol)
   Genes: VC2701
   KEGG R03914

201. Cystathionine L-homocysteine-lyase (deaminating) (rxn00950_c0), EC 4.4.1.8
   H2O + Cystathionine => NH3 + Pyruvate + Homocysteine  (cytosol)
   Genes: VC1671
   KEGG R01285

202. 10-methyl-undecanoyl-ACP:malonyl-[acyl-carrier-protein] C-acyltransferase (decarboxylating) (rxn05425_c0), EC 2.3.1.0
   Malonyl-acyl-carrierprotein- + 10-methyl-undecanoyl-ACP => CO2 + ACP + 12-methyl-3-oxo-tridecanoyl-ACP  (cytosol)
   Genes: VC2019 and VC2023

203. 12-methyl-3-oxo-tridecanoyl-ACP:NADP+ oxidoreductase (rxn05426_c0), EC 1.1.1.0
   NADPH + H+ + 12-methyl-3-oxo-tridecanoyl-ACP <=> NADP + 12-methyl-3-hydroxy-tridecanoyl-ACP  (cytosol)
   Genes: VC2021

204. peptide-methionine:thioredoxin-disulfide S-oxidoreductase (rxn07438_c0), EC 1.8.4.12
   H2O + trdox + Peptide-L-methionine <=> trdrd + Peptide-L-methionine (R)-S-oxide  (cytosol)
   Genes: VC1236 and VC1998 and VCA0615
   KEGG R07607

205. hydrogen peroxide reductase (thioredoxin) (rxn09296_c0), EC 1.11.1.-
   H2O2 + trdrd => 2 H2O + trdox  (cytosol)
   Genes: VC0306